One subsystem of P2_F2 (Mvgnu/glyclact), a genome-scale metabolic model of an organism or community that the file does not name: 3 reactions and 2 genes.
The model file names no subsystems; reactions are grouped by the subsystem or pathway that their identifiers have in BiGG, VMH, KEGG or MetaCyc, so a group may be only a fragment of its pathway.

- Calcium [cytosol] + Sodium [extracellular space] <=> Calcium [extracellular space] + Sodium [cytosol]. CAt6, no gene assigned.
- H+ [extracellular space] + L-Malate [cytosol] => H+ [cytosol] + L-Malate [extracellular space]. MALt3r, encoded by GBIGEBHN_03514.
- H+ [extracellular space] + D-Sorbitol [extracellular space] => H+ [cytosol] + D-Sorbitol [cytosol]. D sorbitol transport in via proton symport, encoded by GBIGEBHN_04125.

Subsystem: Secondary transporters